Alanine, aspartate and glutamate metabolism in Enterococcus faecalis (strain ATCC 700802 / V583)
Subsystem of Path2Models BMID000000141416, a genome-scale metabolic model of Enterococcus faecalis (strain ATCC 700802 / V583). It holds 24 reactions and 34 genes.
The model assigns no subsystems; reactions are grouped by the KEGG pathway of their KEGG reaction, so a group may be only a fragment of its pathway. Arrows are two-way because the pipeline did not curate directions.

reaction | equation | compartment | EC | gene rule | PMID
MNXR55597_i: 5-phosphoribosylamine:diphosphate phospho-alpha-D-ribosyltransferase (glutamate-amidating) | H2O + L-glutamine zwitterion + 5-phosphoribosyl diphosphate <-> diphosphate(3-) + 5-phosphonato-D-ribosylaminium(1-) + L-glutamate | intracellular | 2.4.2.14 | EF1781 or MetaCyc_GHI1_1756_MONOMER | -
MNXR33037_i: hydrogen-carbonate:L-glutamine amido-ligase (ADP-forming, carbamate-phosphorylating) | H2O + 2 ATP + L-glutamine zwitterion + bicarbonate <-> 2 H(+) + carbamoyl phosphate(2-) + 2 ADP + L-glutamate + phosphate | intracellular | 6.3.5.5 | EF1716 or EF1717 or MetaCyc_GHI1_1694_MONOMER or MetaCyc_GHI1_1695_MONOMER | -
MNXR856_i: carbamoyl-phosphate:L-aspartate carbamoyltransferase | H(+) + N-carbamoyl-L-aspartate(2-) + phosphate <-> carbamoyl phosphate(2-) + L-aspartate(1-) | intracellular | 2.1.3.2 | EF1719 or MetaCyc_GHI1_2522_MONOMER or MetaCyc_GHI1_1697_MONOMER | -
MNXR54990_i: IMP:L-aspartate ligase (GDP-forming) | H(+) + IMP(2-) + L-aspartate(1-) + GTP <-> 2 H(+) + GDP(2-) + N(6)-(1,2-dicarboxylatoethyl)-AMP(4-) + phosphate | intracellular | 6.3.4.4 | EF0014 or MetaCyc_GHI1_13_MONOMER | -
MNXR514_i: N6-(1,2-dicarboxyethyl)AMP AMP-lyase (fumarate-forming) | AMP + fumarate(2-) <-> N(6)-(1,2-dicarboxylatoethyl)-AMP(4-) | intracellular | 4.3.2.2 | EF2361 or MetaCyc_GHI1_2314_MONOMER | -
MNXR5617_i: L-aspartate 4-carboxy-lyase (L-alanine-forming) | H(+) + L-aspartate(1-) <-> CO(2) + L-alanine zwitterion | intracellular | 4.1.1.12 | EF1037 | -
MNXR32635_i: L-Alanine:2-oxoglutarate aminotransferase | pyruvate + L-glutamate <-> 2-oxoglutarate + L-alanine zwitterion | intracellular | 2.6.1.2 | EF1314 or MetaCyc_GHI1_1299_MONOMER | -
MNXR31609_i: L-Glutamate:NADP+ oxidoreductase (transaminating) | H(+) + 2-oxoglutarate + L-glutamine zwitterion + NADPH <-> NADP(+) + 2 L-glutamate | intracellular | 1.4.1.13 | EF2560 or EF1415 | -
MNXR31608_i: L-glutamate:NAD+ oxidoreductase (transaminating) | H(+) + NADH(2-) + 2-oxoglutarate + L-glutamine zwitterion <-> NAD(+) + 2 L-glutamate | intracellular | 1.4.1.14 | EF2560 or EF1415 | -
MNXR33333_i: L-Glutamate:NADP+ oxidoreductase (deaminating) | H2O + NADP(+) + L-glutamate <-> H(+) + NH4(+) + 2-oxoglutarate + NADPH | intracellular | 1.4.1.13, 1.4.1.2, 1.4.1.3, 1.4.1.4 | EF1415 or EF2560 or MetaCyc_GHI1_1402_MONOMER | -
MNXR32818_i: L-glutamate:NAD+ oxidoreductase (deaminating) | H2O + NAD(+) + L-glutamate <-> H(+) + NADH(2-) + NH4(+) + 2-oxoglutarate | intracellular | 1.4.1.2, 1.4.1.3, 1.4.1.4 | EF1415 or EF2560 | -
MNXR32641_i: L-Aspartate:2-oxoglutarate aminotransferase | oxaloacetate + L-glutamate <-> 2-oxoglutarate + L-aspartate(1-) | intracellular | 2.6.1.1 | EF1314 or MetaCyc_GHI1_869_MONOMER or MetaCyc_GHI1_1013_MONOMER or MetaCyc_GHI1_2325_MONOMER | -
MNXR842_i: L-Asparagine amidohydrolase | NH4(+) + L-aspartate(1-) <-> L-asparagine zwitterion + H2O | intracellular | 3.5.1.1, 3.5.1.38, 3.5.5.4 | EF1163 or MetaCyc_GHI1_1153_MONOMER | -
MNXR844_i: L-aspartate:ammonia ligase (AMP-forming) | H(+) + diphosphate(3-) + AMP + L-asparagine zwitterion <-> NH4(+) + ATP + L-aspartate(1-) | intracellular | 6.3.1.1, 6.3.5.4 | EF1163 | -
MNXR33036_i: L-aspartate:L-glutamine amido-ligase (AMP-forming) | H2O + ATP + L-glutamine zwitterion + L-aspartate(1-) <-> H(+) + diphosphate(3-) + AMP + L-asparagine zwitterion + L-glutamate | intracellular | 6.3.5.4 | EF1163 or EF2560 | -
MNXR32767_i: L-Glutamate:ammonia ligase (ADP-forming) | H(+) + L-glutamine zwitterion + ADP + phosphate <-> NH4(+) + ATP + L-glutamate | intracellular | 6.3.1.2 | EF2159 or MetaCyc_GHI1_2119_MONOMER | -
MNXR37162_i: L-glutamine:D-fructose-6-phosphate isomerase (deaminating) | L-glutamine zwitterion + beta-D-fructofuranose 6-phosphate(2-) <-> 2-ammonio-2-deoxy-D-glucopyranose 6-phosphate(1-) + L-glutamate | intracellular | 2.6.1.16 | EF2151 or EF0249 or EF0466 or MetaCyc_GHI1_2111_MONOMER | -
MNXR32746_i: L-Glutamine amidohydrolase | H2O + L-glutamine zwitterion <-> NH4(+) + L-glutamate | intracellular | 1.4.1.13, 1.4.7.1, 3.5.1.2, 3.5.1.38, 4.3.3.6, 6.3.5.4, 6.3.5.5 | EF2159 or MetaCyc_GHI1_1694_MONOMER or MetaCyc_GHI1_1695_MONOMER | -
MNXR621_i: L-Alanine:NAD+ oxidoreductase (deaminating) | H2O + L-alanine zwitterion + NAD(+) <-> H(+) + NADH(2-) + NH4(+) + pyruvate | intracellular | 1.4.1.1 | EF1314 | -
MNXR6370_i: Carbon-dioxide:ammonia ligase (ADP-forming,carbamate-phosphorylating) | 3 H(+) + carbamoyl phosphate(2-) + 2 ADP + phosphate <-> CO(2) + NH4(+) + H2O + 2 ATP | intracellular | 6.3.4.16 | EF0106 or EF0386 or EF0735 or EF2575 | -
MNXR574_i: L-Alanine:glyoxylate aminotransferase | pyruvate + glycine <-> L-alanine zwitterion + glyoxylate | intracellular | 2.6.1.44 | EF1314 | -
MNXR14595_i: L-alanine:oxaloacetate aminotransferase | pyruvate + L-aspartate(1-) <-> L-alanine zwitterion + oxaloacetate | intracellular | 2.6.1.12 | EF1314 | -
MNXR783_i: L-Citrulline:L-aspartate ligase (AMP-forming) | H(+) + diphosphate(3-) + AMP + (N(omega)-L-arginino)succinate(1-) <-> L-citrulline zwitterion + ATP + L-aspartate(1-) | intracellular | 6.3.4.5 | - | -
MNXR782_i: 2-(Nomega-L-arginino)succinate arginine-lyase (fumarate-forming) | L-argininium(1+) + fumarate(2-) <-> (N(omega)-L-arginino)succinate(1-) | intracellular | 4.3.2.1 | MetaCyc_GHI1_2314_MONOMER | -